Organism: Bos taurus
Category: Metabolic
Propagated by homology from PW040127

Reactions among these elements
1. Dihydroxyacetone phosphate + NADH => Glycerol 3-phosphate + NAD; enzyme: Glycerol-3-phosphate dehydrogenase [NAD(+)], cytoplasmic (GPD1)
2. Anteisopentacosanoyl-CoA + Glycerol 3-phosphate => Coenzyme A + LysoPA(a-25:0/0:0); enzyme: Glycerol-3-phosphate acyltransferase (GNPAT)
3. LysoPA(a-25:0/0:0) + Anteisoheneicosanoyl-CoA => Coenzyme A + PA(a-25:0/a-21:0); enzyme: 1-Acyl-sn-glycerol-3-phosphate acyltransferase
4. PA(a-25:0/a-21:0) + Water => DG(a-25:0/a-21:0/0:0) + Phosphate; enzyme: Phosphatidate phosphatase
5. DG(a-25:0/a-21:0/0:0) + Isononadecanoyl-CoA => TG(a-25:0/a-21:0/i-19:0) + Coenzyme A; enzyme: Diacylglycerol O-acyltransferase

Proteins
Glycerol-3-phosphate dehydrogenase [NAD(+)], cytoplasmic (GPD1, Q5EA88)

Metabolites
Anteisoheneicosanoyl-CoA; Anteisopentacosanoyl-CoA; Coenzyme A; DG(a-25:0/a-21:0/0:0); Dihydroxyacetone phosphate; Glycerol 3-phosphate; Hydrogen Ion; Isononadecanoyl-CoA; LysoPA(a-25:0/0:0); NAD; NADH; PA(a-25:0/a-21:0); Phosphate; TG(a-25:0/a-21:0/i-19:0); Water

Description
A triglyceride (TG, triacylglycerol, TAG, or triacylglyceride) is an ester derived from glycerol and three fatty acids. Triglycerides are the main constituents of body fat in humans and other animals, as well as vegetable fat. They are also present in the blood to enable the bidirectional transference of adipose fat and blood glucose from the liver, and are a major component of human skin oils. (Wikipedia) De novo biosynthesis of triglycerides is also known as the phosphatidic acid pathway, and it is mainly associated with the liver and adipose tissue. All membrane-localized enzymes are coloured dark green in the image. First, dihydroxyacetone phosphate (or glycerone phosphate) from glycolysis is used by the cytosolic enzyme glycerol-3-phosphate dehydrogenase [NAD(+)] to synthesize sn-glycerol 3-phosphate. Second, the mitochondrial outer membrane enzyme glycerol-3-phosphate acyltransferase esterifies an acyl-group to the sn-1 position of sn-glycerol 3-phosphate to form 1-acyl-sn-glycerol 3-phosphate (lysophosphatidic acid or LPA). The next three steps are localized to the endoplasmic reticulum membrane. The enzyme 1-acyl-sn-glycerol-3-phosphate acyltransferase converts LPA into phosphatidic acid (1,2-diacyl-sn-glycerol 3-phosphate) by esterifying an acyl-group to the sn-2 position of the glycerol backbone. Next, magnesium-dependent phosphatidate phosphatase catalyzes the conversion of phosphatidic acid into diacylglycerol. Last, the enzyme diacylglycerol O-acyltransferase synthesizes triacylglycerol from diacylglycerol and a fatty acyl-CoA.

Pathway: De Novo Triacylglycerol Biosynthesis TG(a-25:0/a-21:0/i-19:0) (PW164997)